Organism: Bos taurus
Category: Metabolic
Propagated by homology from PW037566

## Description
A triglyceride (TG, triacylglycerol, TAG, or triacylglyceride) is an ester derived from glycerol and three fatty acids. Triglycerides are the main constituents of body fat in humans and other animals, as well as vegetable fat. They are also present in the blood to enable the bidirectional transference of adipose fat and blood glucose from the liver, and are a major component of human skin oils. (Wikipedia) De novo biosynthesis of triglycerides is also known as the phosphatidic acid pathway, and it is mainly associated with the liver and adipose tissue. All membrane-localized enzymes are coloured dark green in the image. First, dihydroxyacetone phosphate (or glycerone phosphate) from glycolysis is used by the cytosolic enzyme glycerol-3-phosphate dehydrogenase [NAD(+)] to synthesize sn-glycerol 3-phosphate. Second, the mitochondrial outer membrane enzyme glycerol-3-phosphate acyltransferase esterifies an acyl-group to the sn-1 position of sn-glycerol 3-phosphate to form 1-acyl-sn-glycerol 3-phosphate (lysophosphatidic acid or LPA). The next three steps are localized to the endoplasmic reticulum membrane. The enzyme 1-acyl-sn-glycerol-3-phosphate acyltransferase converts LPA into phosphatidic acid (1,2-diacyl-sn-glycerol 3-phosphate) by esterifying an acyl-group to the sn-2 position of the glycerol backbone. Next, magnesium-dependent phosphatidate phosphatase catalyzes the conversion of phosphatidic acid into diacylglycerol. Last, the enzyme diacylglycerol O-acyltransferase synthesizes triacylglycerol from diacylglycerol and a fatty acyl-CoA.

## Proteins
Glycerol-3-phosphate dehydrogenase [NAD(+)], cytoplasmic (GPD1, Q5EA88)

## Metabolites
Coenzyme A; DG(22:0/i-18:0/0:0); Dihydroxyacetone phosphate; Docosanoyl-CoA; Glycerol 3-phosphate; Hydrogen Ion; Isooctadecanoyl-CoA; LysoPA(22:0/0:0); NAD; NADH; Octanoyl-CoA; PA(22:0/i-18:0); Phosphate; TG(22:0/i-18:0/8:0); Water

## Reactions among these elements
1. Dihydroxyacetone phosphate + NADH => Glycerol 3-phosphate + NAD; catalysed by Glycerol-3-phosphate dehydrogenase [NAD(+)], cytoplasmic (GPD1)
2. Docosanoyl-CoA + Glycerol 3-phosphate => Coenzyme A + LysoPA(22:0/0:0); catalysed by Glycerol-3-phosphate acyltransferase (GNPAT)
3. LysoPA(22:0/0:0) + Isooctadecanoyl-CoA => Coenzyme A + PA(22:0/i-18:0); catalysed by 1-Acyl-sn-glycerol-3-phosphate acyltransferase (AGPAT1)
4. PA(22:0/i-18:0) + Water => DG(22:0/i-18:0/0:0) + Phosphate; catalysed by Phosphatidate phosphatase
5. DG(22:0/i-18:0/0:0) + Octanoyl-CoA => TG(22:0/i-18:0/8:0) + Coenzyme A; catalysed by Diacylglycerol O-acyltransferase

Pathway: De Novo Triacylglycerol Biosynthesis TG(22:0/i-18:0/8:0) (PW163237)